AGORA2 Streptococcus pneumoniae CDC1873 00: Squalene and cholesterol synthesis
Organism: Streptococcus pneumoniae CDC1873 00
5 reactions and 5 genes.

1. Hydroxymethylglutaryl CoA synthase (HMGCOAS), EC 2.3.3.10
   CoA + H+ + Hydroxymethylglutaryl-CoA ⇌ Acetoacetyl-CoA + Acetyl-CoA + H2O  (cytosol)
   Genes: SP187300_RS07665
   MetaNetX MNXR100660

2. Mevalonate Kinase (ATP) Cytosol (MEVK1c)
   ATP + (R)-mevalonate → (R)-5-phosphonatomevalonate(3-) + ADP + H+  (cytosol)
   Genes: SP187300_RS04960
   MetaNetX MNXR3507

3. Phosphomevalonate Kinase, Cytosol (PMEVKc)
   (R)-5-phosphonatomevalonate(3-) + ATP → (R)-5-Diphosphomevalonate + ADP  (cytosol)
   Genes: SP187300_RS04970
   MetaNetX MNXR69766

4. Diphosphomevalonate Decarboxylase, Cytosol (DPMVDc)
   (R)-5-Diphosphomevalonate + ATP → ADP + CO2 + Isopentenyl diphosphate + phosphate  (cytosol)
   Genes: SP187300_RS04965
   MetaNetX MNXR68753

5. Isopentenyl-Diphosphate D-Isomerase (IPDDI), EC 5.3.3.2
   Isopentenyl diphosphate ⇌ Dimethylallyl diphosphate  (cytosol)
   Genes: SP187300_RS04975
   Rhea 23287; KEGG R01123; MetaNetX MNXR100796